AGORA2 Escherichia coli p0305293 8: Fatty acid oxidation
Organism: Escherichia coli p0305293 8
10 reactions and 7 genes.

- Acetyl-CoA + Butanoyl-CoA <-> 3-Oxohexanoyl-CoA + CoA in the cytosol. acetyl-CoA C-acyltransferase (butanoyl-CoA) (r) (EC 2.3.1.16), encoded by (ECP03052938_RS22985 or ECP03052938_RS14925) or (ECP03052938_RS14925 or ECP03052938_RS22985 or ECP03052938_RS17510).
- Acetyl-CoA + Hexanoyl-CoA (n-C6:0CoA) <-> 3-Oxooctanoyl-CoA + CoA in the cytosol. acetyl-CoA C-acyltransferase (hexanoyl-CoA) (r) (EC 2.3.1.16), encoded by ECP03052938_RS22985 or ECP03052938_RS14925.
- Acetyl-CoA + Octanoyl-CoA (n-C8:0CoA) <-> 3-Oxodecanoyl-CoA + CoA in the cytosol. acetyl-CoA C-acyltransferase (octanoyl-CoA) (r) (EC 2.3.1.16), encoded by ECP03052938_RS22985 or ECP03052938_RS14925.
- Acetyl-CoA + Decanoyl-CoA (n-C10:0CoA) <-> 3-Oxododecanoyl-CoA + CoA in the cytosol. acetyl-CoA C-acyltransferase (decanoyl-CoA) (r) (EC 2.3.1.16), encoded by ECP03052938_RS22985 or ECP03052938_RS14925.
- Acetyl-CoA + Dodecanoyl-CoA (n-C12:0CoA) <-> 3-Oxotetradecanoyl-CoA + CoA in the cytosol. acetyl-CoA C-acyltransferase (dodecanoyl-CoA) (r) (EC 2.3.1.16), encoded by ECP03052938_RS14925 or ECP03052938_RS22985.
- Acetyl-CoA + Tetradecanoyl-CoA (n-C14:0CoA) <-> 3-oxopalmitoyl-CoA(4-) + CoA in the cytosol. acetyl-CoA C-acyltransferase (tetradecanoyl-CoA) (r) (EC 2.3.1.16), encoded by ECP03052938_RS22985 or ECP03052938_RS14925.
- acyl carrier protein + Acetyl-CoA <-> Acetyl-ACP + CoA in the cytosol. Acetyl Coenzyme A Acp Transacylase (EC 2.3.1.38), encoded by ECP03052938_RS07860 and ECP03052938_RS07840.
- gamma-butyrobetainyl-CoA + NAD+ <-> crotonobetainyl-CoA + H+ + NADH in the cytosol. Butyrobetainyl-CoA conversion to crotonobetainyl-CoA, no gene assigned.
- L-Carnitine + crotonobetainyl-CoA <-> L-Carnitinyl-CoA + crotonobetaine in the cytosol. crotonobetainyl-CoA: carnitine CoA transferase (EC 2.8.3.21), encoded by ECP03052938_RS02790.
- acyl carrier protein + Malonyl-CoA <-> CoA + Malonyl-[acyl-carrier protein] in the cytosol. Malonyl Coenzyme A-Acp Transacylase (EC 2.3.1.85), encoded by ECP03052938_RS07845.

Genes: ECP03052938_RS22985, ECP03052938_RS14925, ECP03052938_RS17510, ECP03052938_RS07860, ECP03052938_RS07840, ECP03052938_RS02790, ECP03052938_RS07845